Organism: Saccharomyces cerevisiae
Category: Metabolite Pathway / Metabolic

## Reactions
1. Hydrogen Ion + Glycerone phosphate + NADPH => NADP + Glycerol 3-phosphate
2. (2E)-Hexadecenoyl-CoA + Glycerol 3-phosphate => Coenzyme A + 1-palmitoylglycerol 3-phosphate; enzyme: Glycerol-3-phosphate O-acyltransferase (GPT2, SCT1)
3. Palmityl-CoA + 1-palmitoylglycerol 3-phosphate => Coenzyme A + PA(14:1(11Z)/16:0); enzyme: oleoyl-CoA: lysophosphatidate acyltransferase (LOA1, ALE1, TGL4, SLC1, TGL5)
4. Transport: PA(14:1(11Z)/16:0) [Mitochondrial Outer Membrane] => PA(14:1(11Z)/16:0) [Inner Membrane]; transporter: Ups1/Mdm35p heterodimer (UPS1, MDM35)
5. Transport: PA(14:1(11Z)/16:0) [Endoplasmic Reticulum] => PA(14:1(11Z)/16:0) [Mitochondrial Outer Membrane]; transporter: ERMES COMPLEX (MMM1, MDM12, MDM10, MDM34)
6. PA(14:1(11Z)/16:0) + Cytidine triphosphate + Hydrogen Ion => CDP-DG(14:1(11Z)/16:0) + Pyrophosphate; enzyme: Phosphatidate cytidylyltransferase (CDS1, TAM41); EC 2.7.7.41
7. CDP-DG(14:1(11Z)/16:0) + Glycerol 3-phosphate => Cytidine monophosphate + PGP(14:1(11Z)/16:0) + Hydrogen Ion; enzyme: CDP-diacylglycerol--glycerol-3-phosphate 3-phosphatidyltransferase (PGS1); EC 2.7.8.5
8. Water + PGP(14:1(11Z)/16:0) => PG(14:1(11Z)/16:0) + Phosphate; enzyme: Phosphatidylglycerophosphatase GEP4, mitochondrial (GEP4); EC 3.1.3.27
9. PG(14:1(11Z)/16:0) + CDP-DG(16:1(9Z)/24:0) => Cytidine monophosphate + Hydrogen Ion + CL(14:1(11Z)/16:0/16:1(9Z)/24:0); enzyme: Cardiolipin synthase (CMP-forming) (CRD1); EC 2.7.8.41
10. CL(14:1(11Z)/16:0/16:1(9Z)/24:0) => CL(14:1(11Z)/16:0/16:1(9Z)/24:0) (the change is not specified)
11. CL(14:1(11Z)/16:0/16:1(9Z)/24:0) => 1-MLCL(0:0/16:0/16:0/16:0); enzyme: lipase Cldp1 (CENPK1137D_3078)
12. 1-MLCL(0:0/16:0/16:0/16:0) => 2-MLCL(16:0/16:0/16:0/0:0)
13. 2-MLCL(16:0/16:0/16:0/0:0) => 2-MLCL(16:0/16:0/16:0/0:0) (the change is not specified)
14. 2-MLCL(16:0/16:0/16:0/0:0) => CL(14:1(11Z)/16:0/16:1(9Z)/24:0); enzyme: transacylase Taz1p (CENPK1137D_1833)

## Proteins
Glycerol-3-phosphate O-acyltransferase 2 (GPT2, P36148); Glycerol-3-phosphate O-acyltransferase 1 (SCT1, P32784); acyl-CoA:lyso-phospholipid acyltransferase (ALE1, Q08548); Probable 1-acyl-sn-glycerol-3-phosphate acyltransferase (SLC1, P33333); Lipase 4 (TGL4, P36165); Lysophosphatidic acid:oleoyl-CoA acyltransferase 1 (LOA1, Q06508); Lipase 5 (TGL5, Q12043); CDP-diacylglycerol--glycerol-3-phosphate 3-phosphatidyltransferase (PGS1, P25578); Phosphatidate cytidylyltransferase, mitochondrial (TAM41, P53230); Phosphatidylglycerophosphatase GEP4, mitochondrial (GEP4, P38812); Protein UPS1, mitochondrial (UPS1, Q05776); Mitochondrial distribution and morphology protein 34 (MDM34, P53083); Phosphatidate cytidylyltransferase (CDS1, P38221); Mitochondrial distribution and morphology protein 35 (MDM35, O60200); Maintenance of mitochondrial morphology protein 1 (MMM1, P41800); Mitochondrial distribution and morphology protein 10 (MDM10, P18409); Mitochondrial distribution and morphology protein 12 (MDM12, Q92328); Cardiolipin synthase (CMP-forming) (CRD1, Q07560); lipase Cldp1 (CENPK1137D_3078, N1P9W4); transacylase Taz1p (CENPK1137D_1833, N1NWI7)

## Metabolites
(2E)-Hexadecenoyl-CoA; 1-MLCL(0:0/16:0/16:0/16:0); 1-palmitoylglycerol 3-phosphate; 2-MLCL(16:0/16:0/16:0/0:0); CDP-DG(14:1(11Z)/16:0); CDP-DG(16:1(9Z)/24:0); CL(14:1(11Z)/16:0/16:1(9Z)/24:0); Coenzyme A; Cytidine monophosphate; Cytidine triphosphate; Glycerol 3-phosphate; Glycerone phosphate; Hydrogen Ion; NADP; NADPH; PA(14:1(11Z)/16:0); PG(14:1(11Z)/16:0); PGP(14:1(11Z)/16:0); Palmityl-CoA; Phosphate; Pyrophosphate; Water

## Summary
The biosynthesis of cardiolipin (CL) begins in the endoplasmic reticulum. Glycerone phosphate interacts with an NADPH resulting in the release of NADP and glycerol 3-phosphate. Glycerol 3-phosphate reacts with glycerol-3-phosphate O-acyltransferase resulting in the release of 1-acyl-sn-glycerol 3-phosphate (lysophosphatidic acid or LysoPA). The resulting compound reacts with an acyl-CoA via lysophosphatidate acyltransferase, resulting in the release of a phosphatidic acid (PA or 1,2-diacyl-sn-glycerol 3-phosphate). Phosphatidic acid is transported to the mitochondrial outer membrane. Once in, it gets transported into the mitochondrial inner membrane. The phosphatidic acid reacts with cytidine triphosphate through a phosphatidate cytidyltransferase resulting in the release of a CDP-diacylglycerol (CDP-DG). The resulting compound reacts with a glycerol 3-phosphate through a CDP-diacylglycerol-glycerol-3-phosphate 3-phosphatidyltransferase resulting in the release of cytidine monophosphate and phosphatidylglycerophosphate (PGP). PGP reacts with phosphatidylglycerophosphatase GEP4 resulting in the release of phosphatidylglycerol (PG). PG reacts with a CDP-DG through a cardiolipin synthase resulting in the release of CL and cytidine monophosphate. Cardiolipin remodelling begins with the removal of an acyl chain to form 1-monolysocardiolipin (1-MLCL) via the lipase Cld1p. This is followed by the enzyme Taz1p transferring an acyl chain from a phospholipid (e.g. phosphatidylcholine) to reform cardiolipin.

## References
PMID 8196651, PMID 7961476, PMID 15210723, PMID 7476212, PMID 8789261, PMID 9169874, PMID 11544256, PMID 8196765, PMID 24374639, PMID 7608137, PMID 1332308, PMID 8972579, PMID 8203164

Pathway: Cardiolipin Biosynthesis CL(14:1(11Z)/16:0/16:1(9Z)/24:0) (SMP0009151, PW010009)